AGORA 1.03 Brachybacterium paraconglomeratum LC44: Aminosugar metabolism
Organism: Brachybacterium paraconglomeratum LC44
12 reactions and 16 genes.

reaction | equation | compartment | EC | gene rule | PMID
N-acetylneuraminate synthase | N-acetyl-D-mannosamine + H2O + Phosphoenolpyruvate → N-acetylneuraminate + phosphate | cytosol | - | g.23654.CDS.414 or g.23654.CDS.1274 | -
CMP Sialic Acid Synthase | N-acetylneuraminate + CTP → CMP-N-acetyl-beta-neuraminate(2-) + Diphosphate | cytosol | - | g.23654.CDS.1631 | -
N-Acetylglucosamine-6-Phosphate Deacetylase | N-acetyl-D-glucosamine 6-phosphate(2-) + H2O → acetate + D-Glucosamine 6-phosphate | cytosol | 3.5.1.25 | g.23654.CDS.519 | -
Glucosamine-6-Phosphate Deaminase | D-Glucosamine 6-phosphate + H2O → D-Fructose 6-phosphate + Ammonium | cytosol | 3.5.99.6 | g.23654.CDS.2861 | -
Glutamine-Fructose-6-Phosphate Transaminase | D-Fructose 6-phosphate + L-glutamine → D-Glucosamine 6-phosphate + L-glutamate(1-) | cytosol | 2.6.1.16 | 1064537.3.peg.1170 | -
Hexosaminidase | N,N-diacetylchitobiose + H2O ⇌ 2 N-acetyl-D-glucosamine | cytosol | 3.2.1.52 | g.23654.CDS.421 or g.23654.CDS.1776 or g.23654.CDS.871 | -
CDPglucose 4,6-hydro-lyase | CDPglucose → CDP-4-dehydro-6-deoxy-D-glucose + H2O | cytosol | - | g.23654.CDS.3163 | -
UDP-N-Acetylglucosamine Diphosphorylase | N-Acetyl-D-glucosamine 1-phosphate + H+ + UTP → Diphosphate + UDP-N-acetyl-alpha-D-glucosamine(2-) | cytosol | 2.7.7.23 | 1064537.3.peg.1998 | -
UDP-N-Acetylglucosamine 4-Epimerase | UDP-N-acetyl-alpha-D-glucosamine(2-) ⇌ UDP-N-acetyl-D-galactosamine(2-) | cytosol | 5.1.3.2, 5.1.3.7 | g.23654.CDS.540 or g.23654.CDS.2054 | -
UDP-N-acetylglucosamine acyltransferase | (R)-3-Hydroxytetradecanoyl-[acyl-carrier protein] + UDP-N-acetyl-alpha-D-glucosamine(2-) ⇌ acyl carrier protein + UDP-3-O-(3-hydroxytetradecanoyl)-N-acetylglucosamine | cytosol | 2.3.1.129 | unknown gene | -
UDP-N-acetylglucosamine 1-carboxyvinyltransferase (EC 2.5.1.7) | Phosphoenolpyruvate + UDP-N-acetyl-alpha-D-glucosamine(2-) ⇌ phosphate + UDP-N-acetyl-3-O-(1-carboxyvinyl)-D-glucosamine | cytosol | 2.5.1.7 | g.23654.CDS.3027 or g.23654.CDS.2439 | -
UDPgalactopyranose mutase | UDP-D-galactose(2-) → UDP-D-galacto-1,4-furanose | cytosol | 5.4.99.9 | g.23654.CDS.703 | -